Lactobacillus taiwanensis strain 609r (Tjmoutinho/Lactobacillus): Fructose and mannose metabolism
Organism: Lactobacillus taiwanensis
6 reactions and 7 genes.
The model file names no subsystems; reactions are grouped by the subsystem or pathway that their identifiers have in BiGG, VMH, KEGG or MetaCyc, so a group may be only a fragment of its pathway.

- ATP + L-Fucose <=> ADP + H+ + L-Fucose 1-phosphate in the cytosol. ATP:6-deoxy-L-galactose 1-phosphotransferase (EC 2.7.1.52), encoded by 508451_._4_._peg_._342.
- ATP + D-Fructose <=> ADP + H+ + D-fructose-1-phosphate in the cytosol. ATP:D-fructose 1-phosphotransferase (EC 2.7.1.3), encoded by 508451_._4_._peg_._2395.
- ATP + D-fructose-1-phosphate <=> ADP + H+ + D-fructose-1,6-bisphosphate in the cytosol. ATP:D-fructose-1-phosphate 6-phosphotransferase (EC 2.7.1.56), encoded by 508451_._4_._peg_._342 or 508451_._4_._peg_._487.
- D-fructose-1-phosphate <=> Glycerone-phosphate + D-Glyceraldehyde in the cytosol. D-Fructose 1-phosphate D-glyceraldehyde-3-phosphate-lyase (EC 4.1.2.13), encoded by 508451_._4_._peg_._644.
- L-Rhamnulose 1-phosphate <=> Glycerone-phosphate + L-Lactaldehyde in the cytosol. L-Rhamnulose-1-phosphate lactaldehyde-lyase (EC 4.1.2.19), encoded by 508451_._4_._peg_._2221.
- ATP + D-Glyceraldehyde <=> ADP + H+ + Glyceraldehyde3-phosphate in the cytosol. ATP:D-glyceraldehyde 3-phosphotransferase (EC 2.7.1.28), encoded by 508451_._4_._peg_._380 or 508451_._4_._peg_._381.